Cardiolipin Biosynthesis CL(i-12:0/a-15:0/i-17:0/a-13:0) (SMP0049966, PW050874)

Organism: Homo sapiens
Category: Disease

Reactions and transport:
1. NADH + Dihydroxyacetone phosphate + Hydrogen Ion => NAD + Glycerol 3-phosphate; catalyst: Glycerol-3-phosphate dehydrogenase [NAD(+)], cytoplasmic (GPD1)
2. Isododecanoyl-CoA + Glycerol 3-phosphate => Coenzyme A + LPA(i-12:0/0:0); catalyst: Glycerol-3-phosphate acyltransferase 1, mitochondrial (GPAM)
3. LPA(i-12:0/0:0) + Anteisopentadecanoyl-CoA => Coenzyme A + PA(i-12:0/a-15:0); catalyst: 1-acyl-sn-glycerol-3-phosphate acyltransferase epsilon (AGPAT5)
4. Cytidine triphosphate + PA(i-12:0/a-15:0) => CDP-DG(i-12:0/a-15:0) + Pyrophosphate; catalyst: Phosphatidate cytidylyltransferase 2 (CDS2); EC 2.7.7.41
5. CDP-DG(i-12:0/a-15:0) + Glycerol 3-phosphate => Cytidine monophosphate + PGP(i-12:0/a-15:0); catalyst: CDP-diacylglycerol--glycerol-3-phosphate 3-phosphatidyltransferase, mitochondrial (PGS1); EC 2.7.8.5
6. Water + PGP(i-12:0/a-15:0) => PG(i-12:0/a-15:0) + Phosphate; catalyst: Phosphatidylglycerophosphatase and protein-tyrosine phosphatase 1 (PTPMT1)
7. CDP-DG(i-17:0/a-13:0) + PG(i-12:0/a-15:0) => Cytidine monophosphate + CL(i-12:0/a-15:0/i-17:0/a-13:0); catalyst: Cardiolipin synthase (CRLS1)

Linked pathways:
Glycolysis via Dihydroxyacetone phosphate

Proteins:
Phosphatidate cytidylyltransferase 2 (CDS2, O95674); Cardiolipin synthase (CRLS1, Q9UJA2); CDP-diacylglycerol--glycerol-3-phosphate 3-phosphatidyltransferase, mitochondrial (PGS1, Q32NB8); Glycerol-3-phosphate acyltransferase 1, mitochondrial (GPAM, Q9HCL2); Glycerol-3-phosphate dehydrogenase [NAD(+)], cytoplasmic (GPD1, P21695); Phosphatidylglycerophosphatase and protein-tyrosine phosphatase 1 (PTPMT1, Q8WUK0); 1-acyl-sn-glycerol-3-phosphate acyltransferase epsilon (AGPAT5, Q9NUQ2)

Metabolites:
Anteisopentadecanoyl-CoA; CDP-DG(i-12:0/a-15:0); CDP-DG(i-17:0/a-13:0); CL(i-12:0/a-15:0/i-17:0/a-13:0); Coenzyme A; Cytidine monophosphate; Cytidine triphosphate; Dihydroxyacetone phosphate; Glycerol 3-phosphate; Hydrogen Ion; Isododecanoyl-CoA; LPA(i-12:0/0:0); NAD; NADH; PA(i-12:0/a-15:0); PG(i-12:0/a-15:0); PGP(i-12:0/a-15:0); Phosphate; Pyrophosphate; Water

Summary:
Cardiolipin (CL) is an important component of the inner mitochondrial membrane where it constitutes about 20% of the total lipid composition. It is essential for the optimal function of numerous enzymes that are involved in mitochondrial energy metabolism. (Wikipedia) Cardiolipin biosynthesis occurs mainly in the mitochondria, but there also exists an alternative synthesis route for CDP-diacylglycerol that takes place in the endoplasmic reticulum. This second route may supplement this pathway. All membrane-localized enzymes are coloured dark green in the image. First, dihydroxyacetone phosphate (or glycerone phosphate) from glycolysis is used by the cytosolic enzyme glycerol-3-phosphate dehydrogenase [NAD(+)] to synthesize sn-glycerol 3-phosphate. Second, the mitochondrial outer membrane enzyme glycerol-3-phosphate acyltransferase esterifies an acyl-group to the sn-1 position of sn-glycerol 3-phosphate to form 1-acyl-sn-glycerol 3-phosphate (lysophosphatidic acid or LPA). Third, the enzyme 1-acyl-sn-glycerol-3-phosphate acyltransferase converts LPA into phosphatidic acid (PA or 1,2-diacyl-sn-glycerol 3-phosphate) by esterifying an acyl-group to the sn-2 position of the glycerol backbone. PA is then transferred to the inner mitochondrial membrane to continue cardiolipin synthesis. Fourth, magnesium-dependent phosphatidate cytidylyltransferase catalyzes the conversion of PA into CDP-diacylglycerol. Fifth, CDP-diacylglycerol--glycerol-3-phosphate 3-phosphatidyltransferase synthesizes phosphatidylglycerophosphate (PGP). Sixth, phosphatidylglycerophosphatase and protein-tyrosine phosphatase dephosphorylates PGP to form phosphatidylglycerol (PG). Last, cardiolipin synthase catalyzes the synthesis of cardiolipin by transferring a phosphatidyl group from a second CDP-diacylglycerol to PG. It requires a divalent metal cation cofactor. Newly synthesized cardiolipins undergo remodeling, a process carried out by the enzyme tafazzin. A mutated tafazzin gene disrupts this post-synthetic remodeling and causes Barth syndrome (BTHS), an X-linked human disease (PMID: 16973164). BTHS patients seem to lack acyl specificity and consequently, many potential cardiolipin species can exist (PMID: 16226238).

References:
PMID 16678169, PMID 21173190, PMID 22409430, PMID 18238778, PMID 16460752, PMID 24549054, PMID 7772607, PMID 14702039, PMID 17974005